Pathway: Metabolic pathways - Trifolium pratense (red clover) (part 12 of 12)
KEGG pathway tpra01100
Organism: Trifolium pratense (red clover) (Eukaryotes > Plants > Eudicots > Pea family)
Projected from a reference pathway through KEGG orthologs, so not all of it need apply to this organism.

Further reactions
* O-1-Alk-1-enyl-2-acyl-sn-glycero-3-phosphoethanolamine <=> 1-Alkenyl-2-acylglycerol. O-1-Alk-1-enyl-2-acyl-sn-glycero-3-phosphoethanolamine + H2O <=> 1-Alkenyl-2-acylglycerol + Ethanolamine phosphate (R07381, EC 3.1.4.3). Catalysed by phospholipase C: 123883242, 123883245, 123884769, 123885459, 123913577, 123916330, 123918020.
* O-1-Alk-1-enyl-2-acyl-sn-glycero-3-phosphoethanolamine <=> 1-Alkenyl-2-acylglycerol. O-1-Alk-1-enyl-2-acyl-sn-glycero-3-phosphoethanolamine + CMP <=> 1-Alkenyl-2-acylglycerol + CDP-ethanolamine (R07384, EC 2.7.8.1). Catalysed by ethanolaminephosphotransferase: 123910898, 123916433.
* O-1-Alk-1-enyl-2-acyl-sn-glycero-3-phosphoethanolamine <=> 2-Acyl-1-(1-alkenyl)-sn-glycero-3-phosphate. O-1-Alk-1-enyl-2-acyl-sn-glycero-3-phosphoethanolamine + H2O <=> 2-Acyl-1-(1-alkenyl)-sn-glycero-3-phosphate + Ethanolamine (R07385, EC 3.1.4.4). Catalysed by phospholipase D1/2: 123883167, 123883721, 123883805, 123888755, 123888933, 123894150, 123895527, 123896723, 123898721, 123899314, 123899544, 123899774, 123905611, 123907404, 123914556, 123921554; phospholipase D3/4: 123897542.
* Phosphatidylinositol-3,4,5-trisphosphate <=> 1-Phosphatidyl-D-myo-inositol 4,5-bisphosphate. Phosphatidylinositol-3,4,5-trisphosphate + H2O <=> 1-Phosphatidyl-D-myo-inositol 4,5-bisphosphate + Orthophosphate (R04513, EC 3.1.3.67). Catalysed by phosphatidylinositol-3,4,5-trisphosphate 3-phosphatase and dual-specificity protein phosphatase PTEN: 123888682, 123902763, 123906383.
* D-Galactosyl-N-acetyl-D-galactosaminyl-(N-acetylneuraminyl)-D-galactosyl-D-glucosylceramide <=> N-Acetyl-D-galactosaminyl-(N-acetylneuraminyl)-D-galactosyl-D-glucosylceramide. D-Galactosyl-N-acetyl-D-galactosaminyl-(N-acetylneuraminyl)-D-galactosyl-D-glucosylceramide + H2O <=> N-Acetyl-D-galactosaminyl-(N-acetylneuraminyl)-D-galactosyl-D-glucosylceramide + D-Galactose (R04633, EC 3.2.1.23). Catalysed by beta-galactosidase: 123894134.
* N-Acetyl-D-galactosaminyl-(N-acetylneuraminyl)-D-galactosyl-D-glucosylceramide <=> GM3. N-Acetyl-D-galactosaminyl-(N-acetylneuraminyl)-D-galactosyl-D-glucosylceramide + H2O <=> GM3 + N-Acetyl-D-galactosamine (R04586, EC 3.2.1.52). Catalysed by hexosaminidase: 123891527, 123898212, 123902635.
* 5-Hydroxyindoleacetaldehyde <=> 5-Hydroxyindoleacetate. 5-Hydroxyindoleacetaldehyde + NAD+ + H2O <=> 5-Hydroxyindoleacetate + H+ + NADH (R04903, EC 1.2.1.3). Catalysed by aldehyde dehydrogenase (NAD+): 123883149, 123894019, 123898402, 123903921, 123903922, 123903987, 123903988, 123916101, 123918644, 123920360, 123920658, 123921069; aldehyde dehydrogenase family 7 member A1: 123884286, 123884287.
* 5-Hydroxykynurenamine <=> 5-Hydroxykynurenine. 5-Hydroxykynurenamine + CO2 <=> 5-Hydroxykynurenine (R04909, EC 4.1.1.28). Catalysed by aromatic-L-amino-acid/L-tryptophan decarboxylase: 123889317.
* L-Selenocysteine <=> L-Selenocystathionine. O-Phosphorylhomoserine + L-Selenocysteine <=> L-Selenocystathionine + Orthophosphate (R04944, EC 2.5.1.48). Catalysed by cystathionine gamma-synthase: 123888706, 123905714.
* L-Selenocystathionine <=> Selenohomocysteine. L-Selenocystathionine + H2O <=> Selenohomocysteine + Ammonia + Pyruvate (R04941, EC 4.4.1.13). Catalysed by cysteine-S-conjugate beta-lyase: 123907142.
* Selenohomocysteine <=> L-Selenomethionine. Selenohomocysteine + 5-Methyltetrahydropteroyltri-L-glutamate <=> L-Selenomethionine + Tetrahydropteroyltri-L-glutamate (R09365, EC 2.1.1.14). Catalysed by 5-methyltetrahydropteroyltriglutamate--homocysteine methyltransferase: 123883388, 123890120, 123909968.
* L-Selenomethionine <=> Methaneselenol. L-Selenomethionine + H2O <=> Methaneselenol + Ammonia + 2-Oxobutanoate (R04770, EC 4.4.1.11). Catalysed by methionine-gamma-lyase: 123909499, 123911127, 123911140, 123922172.
* L-Selenomethionine <=> Se-Methylselenomethionine. S-Adenosyl-L-methionine + L-Selenomethionine <=> S-Adenosyl-L-homocysteine + Se-Methylselenomethionine (R04772, EC 2.1.1.12). Catalysed by methionine S-methyltransferase: 123910516, 123910781.
* L-Selenomethionine <=> Selenomethionyl-tRNA(Met). ATP + L-Selenomethionine + tRNA(Met) <=> AMP + Diphosphate + Selenomethionyl-tRNA(Met) (R04773, EC 6.1.1.10). Catalysed by methionyl-tRNA synthetase: 123902714, 123913352, 123921722.
* L-Selenocysteine <=> L-Selenocystathionine. O-Succinyl-L-homoserine + L-Selenocysteine <=> L-Selenocystathionine + Succinate (R04946, EC 2.5.1.48). Catalysed by cystathionine gamma-synthase: 123888706, 123905714.
* GA1 <=> GA2. GA1 + H2O <=> GA2 + D-Galactose (R05112, EC 3.2.1.23). Catalysed by beta-galactosidase: 123894134.
* GA2 <=> Lactosylceramide. GA2 + H2O <=> Lactosylceramide + N-Acetyl-D-galactosamine (R03492, EC 3.2.1.52). Catalysed by hexosaminidase: 123891527, 123898212, 123902635.
* Guanosine 3'-phosphate <=> Guanosine. Guanosine 3'-phosphate + H2O <=> Guanosine + Orthophosphate (R02148, EC 3.1.3.6). Catalysed by 5'/3'-nucleotidase: 123883164, 123894117, 123907884.
* trans-3-Chloroacrylic acid <=> trans-3-Chloroallyl aldehyde. trans-3-Chloroallyl aldehyde + H2O <=> trans-3-Chloroacrylic acid + 2 H+ (R05237, EC 1.2.1.3). Catalysed by aldehyde dehydrogenase (NAD+): 123883149, 123894019, 123898402, 123903921, 123903922, 123903987, 123903988, 123916101, 123918644, 123920360, 123920658, 123921069.
* trans-3-Chloroallyl aldehyde <=> trans-3-Chloro-2-propene-1-ol. trans-3-Chloro-2-propene-1-ol + NAD+ <=> trans-3-Chloroallyl aldehyde + NADH + H+ (R05233, EC 1.1.1.1). Catalysed by alcohol dehydrogenase: 123888930, 123895021, 123895022, 123908861, 123908937; S-(hydroxymethyl)glutathione dehydrogenase / alcohol dehydrogenase: 123888640, 123905747, 123905748, 123909665, 123918688, 123918736, 123921786, 123921910, 123924677, 123924787.
* cis-3-Chloroacrylic acid <=> cis-3-Chloroallyl aldehyde. cis-3-Chloroallyl aldehyde + H2O <=> cis-3-Chloroacrylic acid + 2 H+ (R05238, EC 1.2.1.3). Catalysed by aldehyde dehydrogenase (NAD+): 123883149, 123894019, 123898402, 123903921, 123903922, 123903987, 123903988, 123916101, 123918644, 123920360, 123920658, 123921069.
* cis-3-Chloroallyl aldehyde <=> cis-3-Chloro-2-propene-1-ol. cis-3-Chloro-2-propene-1-ol + NAD+ <=> cis-3-Chloroallyl aldehyde + NADH + H+ (R05234, EC 1.1.1.1). Catalysed by alcohol dehydrogenase: 123888930, 123895021, 123895022, 123908861, 123908937; S-(hydroxymethyl)glutathione dehydrogenase / alcohol dehydrogenase: 123888640, 123905747, 123905748, 123909665, 123918688, 123918736, 123921786, 123921910, 123924677, 123924787.
* Chloroacetic acid <=> Chloroacetaldehyde. Chloroacetaldehyde + NAD+ + H2O <=> Chloroacetic acid + NADH + H+ (R05286, EC 1.2.1.3). Catalysed by aldehyde dehydrogenase (NAD+): 123883149, 123894019, 123898402, 123903921, 123903922, 123903987, 123903988, 123916101, 123918644, 123920360, 123920658, 123921069.
* cis-2-Chloro-4-carboxymethylenebut-2-en-1,4-olide <=> 2-Chloromaleylacetate. cis-2-Chloro-4-carboxymethylenebut-2-en-1,4-olide + H2O <=> 2-Chloromaleylacetate (R05511, EC 3.1.1.45). Catalysed by carboxymethylenebutenolidase: 123899884, 123917417, 123920326.
* 1-Phosphatidyl-1D-myo-inositol 3,5-bisphosphate <=> 1-Phosphatidyl-1D-myo-inositol 3-phosphate. ATP + 1-Phosphatidyl-1D-myo-inositol 3-phosphate <=> ADP + 1-Phosphatidyl-1D-myo-inositol 3,5-bisphosphate (R05802, EC 2.7.1.150). Catalysed by 1-phosphatidylinositol-3-phosphate 5-kinase: 123883185, 123883349, 123902584, 123907160, 123907279.
* L-Allothreonine <=> Glycine. L-Allothreonine <=> Glycine + Acetaldehyde (R06171, EC 4.1.2.48). Catalysed by threonine aldolase: 123889637, 123903163.
* Kaempferol <=> Quercetin. Kaempferol + [Reduced NADPH---hemoprotein reductase] + Oxygen <=> Quercetin + [Oxidized NADPH---hemoprotein reductase] + H2O (R06538, EC 1.14.14.82). Catalysed by flavonoid 3'-monooxygenase: 123884828, 123917490, 123917493.
* (-)-Epicatechin <=> Cyanidin. (-)-Epicatechin + 2 NADP+ <=> Cyanidin + 2 NADPH + H+ (R06542, EC 1.3.1.77). Catalysed by anthocyanidin reductase: 123918149.
* Cyanidin <=> Leucocyanidin. Cyanidin + Succinate + CO2 + 2 H2O <=> Leucocyanidin + 2-Oxoglutarate + Oxygen + H+ (R05036, EC 1.14.20.4). Catalysed by anthocyanidin synthase: 123909938.
* Leucocyanidin <=> Taxifolin. Leucocyanidin + NADP+ <=> Taxifolin + NADPH + H+ (R03636, EC 1.1.1.219). Catalysed by bifunctional dihydroflavonol 4-reductase/flavanone 4-reductase: 123886567, 123886574.
* Leucocyanidin <=> Taxifolin. Leucocyanidin + 2-Oxoglutarate + Oxygen <=> Taxifolin + Succinate + CO2 + H2O (R05723, EC 1.14.20.4). Catalysed by anthocyanidin synthase: 123909938.
* 1-(1-Alkenyl)-sn-glycero-3-phosphoethanolamine <=> O-1-Alk-1-enyl-2-acyl-sn-glycero-3-phosphoethanolamine. O-1-Alk-1-enyl-2-acyl-sn-glycero-3-phosphoethanolamine + H2O <=> 1-(1-Alkenyl)-sn-glycero-3-phosphoethanolamine + Carboxylate (R07379, EC 3.1.1.4). Catalysed by secretory phospholipase A2: 123885130; TAG lipase / steryl ester hydrolase / phospholipase A2 / LPA acyltransferase: 123890610, 123892281, 123902279.
* Teasterone <=> Cathasterone. Cathasterone + Oxygen + Reduced acceptor <=> Teasterone + H2O + Acceptor (R07431, EC 1.14.-.-). Catalysed by 3-epi-6-deoxocathasterone 23-monooxygenase: 123910389, 123910391, 123924335; 3-epi-6-deoxocathasterone 23-monooxygenase: 123883166.
* Cathasterone <=> 6-Oxocampestanol. 6-Oxocampestanol + Oxygen + NADPH <=> Cathasterone + NADP+ + H2O (R07430, EC 1.14.13.-). Catalysed by steroid 22S-hydroxylase: 123908684, 123920823.
* Campestanol <=> 6-Deoxocathasterone. Campestanol + Oxygen + [Reduced NADPH---hemoprotein reductase] <=> 6-Deoxocathasterone + [Oxidized NADPH---hemoprotein reductase] + H2O (R07454, EC 1.14.14.178). Catalysed by steroid 22S-hydroxylase: 123908684, 123920823; steroid 22S-hydroxylase: 123893165.
* Typhasterol <=> Castasterone. Typhasterol + NADPH + H+ + Oxygen <=> Castasterone + NADP+ + H2O (R07470, EC 1.14.-.-). Catalysed by typhasterol/6-deoxotyphasterol 2alpha-hydroxylase: 123883054, 123883055.
* Abscisic acid glucose ester <=> Abscisate. Abscisate + UDP-glucose <=> Abscisic acid glucose ester + UDP (R07575, EC 2.4.1.263). Catalysed by abscisate beta-glucosyltransferase: 123907264.
* 4-Fluoromuconolactone <=> 2-Maleylacetate. 4-Fluoromuconolactone + H2O <=> 2-Maleylacetate + Hydrofluoric acid (R08121, EC 3.1.1.45). Catalysed by carboxymethylenebutenolidase: 123899884, 123917417, 123920326.
* 9-cis-Retinol <=> 9-cis-Retinal. 9-cis-Retinol + NADP+ <=> 9-cis-Retinal + NADPH + H+ (R08383, EC 1.1.1.-). Catalysed by dehydrogenase/reductase SDR family member 4: 123908115; retinol dehydrogenase 12: 123885266, 123892606.
* N-Acetyl-D-galactosamine <=> N-Acetyl-alpha-D-galactosamine 1-phosphate. N-Acetyl-D-galactosamine + ATP <=> N-Acetyl-alpha-D-galactosamine 1-phosphate + ADP (R08967, EC 2.7.1.157). Catalysed by N-acetylgalactosamine kinase: 123920338.
* 7(1)-Hydroxychlorophyll a <=> Chlorophyll b. 7(1)-Hydroxychlorophyll a + NAD+ <=> Chlorophyll b + NADH + H+ (R09069, EC 1.1.1.294). Catalysed by chlorophyll(ide) b reductase: 123882925, 123894492.
* Chlorophyll b <=> Chlorophyllide b. Chlorophyllide b + Phytyl diphosphate <=> Chlorophyll b + Diphosphate (R09067, EC 2.5.1.62). Catalysed by chlorophyll/bacteriochlorophyll a synthase: 123888906, 123890625.
* Chlorophyll b <=> Chlorophyllide b. Chlorophyll b + H2O <=> Chlorophyllide b + Phytol (R09068, EC 3.1.1.14). Catalysed by chlorophyllase: 123887376, 123892259, 123893194, 123893214, 123898611, 123902293, 123902294, 123902625.
* 7(1)-Hydroxychlorophyll a <=> Chlorophyll b. 7(1)-Hydroxychlorophyll a + NADP+ <=> Chlorophyll b + NADPH + H+ (R09070, EC 1.1.1.294). Catalysed by chlorophyll(ide) b reductase: 123882925, 123894492.
* 7(1)-Hydroxychlorophyll a <=> Chlorophyll a. 7(1)-Hydroxychlorophyll a + 2 Reduced ferredoxin + 2 H+ <=> Chlorophyll a + 2 Oxidized ferredoxin + H2O (R09071, EC 1.17.7.2). Catalysed by 7-hydroxymethyl chlorophyll a reductase: 123900743.
* Links Long-chain acyl-CoA and CoA. Long-chain acyl-CoA + H2O <=> Long-chain fatty acid + CoA (R09450, EC 3.1.2.2). Catalysed by acyl-coenzyme A thioesterase 1/2/4: 123884129, 123889970, 123890176.
* Leukotriene C4 <=> Leukotriene D4. Leukotriene C4 + H2O <=> Leukotriene D4 + L-Glutamate (R09875, EC 3.4.19.14). Catalysed by gamma-glutamyltranspeptidase / glutathione hydrolase / leukotriene-C4 hydrolase: 123884329, 123903913, 123903973.
* Linamarin <=> Acetone cyanohydrin. Linamarin + H2O <=> Acetone cyanohydrin + beta-D-Glucose (R10040, EC 3.2.1.21). Catalysed by beta-glucosidase: 123881875, 123881876, 123894054, 123897379, 123906964, 123906965, 123908022, 123908217, 123909050, 123912705, 123913727, 123913728, 123913742, 123913914, 123915743, 123915744, 123916318, 123916570, 123916571, 123916799, 123917520, 123917521, 123917868, 123920922, 123921110, 123921184, 123921316, 123922454, 123923476, 123924589, 123924733, 123924877; beta-glucosidase: 123881774, 123884034, 123884606, 123890102, 123897914, 123909962, 123915904; beta-glucosidase: 123895196, 123902378, 123905574, 123905575, 123924004, 123924013.
* Very-long-chain (3R)-3-hydroxyacyl-CoA <=> Very-long-chain 3-oxoacyl-CoA. Very-long-chain (3R)-3-hydroxyacyl-CoA + NADP+ <=> Very-long-chain 3-oxoacyl-CoA + NADPH + H+ (R10826, EC 1.1.1.330). Catalysed by 17beta-estradiol 17-dehydrogenase / very-long-chain 3-oxoacyl-CoA reductase: 123909045, 123911256, 123917045.
* Very-long-chain (3R)-3-hydroxyacyl-CoA <=> Very-long-chain trans-2,3-dehydroacyl-CoA. Very-long-chain (3R)-3-hydroxyacyl-CoA <=> Very-long-chain trans-2,3-dehydroacyl-CoA + H2O (R10827, EC 4.2.1.134). Catalysed by very-long-chain (3R)-3-hydroxyacyl-CoA dehydratase: 123920008, 123924499.
* 1-Phosphatidyl-1D-myo-inositol 3,5-bisphosphate <=> 1-Phosphatidyl-1D-myo-inositol 5-phosphate. 1-Phosphatidyl-1D-myo-inositol 3,5-bisphosphate + H2O <=> 1-Phosphatidyl-1D-myo-inositol 5-phosphate + Orthophosphate (R10928, EC 3.1.3.95). Catalysed by myotubularin-related protein 1/2: 123920591.
* (S)-2-Aminobutanoate <=> 2-Oxobutanoate. (S)-2-Aminobutanoate + 2-Oxoglutarate <=> 2-Oxobutanoate + L-Glutamate (R10991, EC 2.6.1.42). Catalysed by branched-chain amino acid aminotransferase: 123894257, 123908051, 123918101, 123918106.
* (S)-2-Aminobutanoate <=> 2-Oxobutanoate. L-Alanine + 2-Oxobutanoate <=> Pyruvate + (S)-2-Aminobutanoate (R10992, EC 2.6.1.44). Catalysed by alanine-glyoxylate transaminase / (R)-3-amino-2-methylpropionate-pyruvate transaminase: 123888961, 123889704, 123913899, 123915767.
* (S)-2-Aminobutanoate <=> gamma-L-Glutamyl-L-2-aminobutyrate. ATP + L-Glutamate + (S)-2-Aminobutanoate <=> ADP + Orthophosphate + gamma-L-Glutamyl-L-2-aminobutyrate (R10993, EC 6.3.2.2). Catalysed by glutamate---cysteine ligase: 123908346, 123915953.
* gamma-L-Glutamyl-L-2-aminobutyrate <=> Ophthalmate. ATP + gamma-L-Glutamyl-L-2-aminobutyrate + Glycine <=> ADP + Orthophosphate + Ophthalmate (R10994, EC 6.3.2.3). Catalysed by glutathione synthase: 123890877, 123890880.
* 1-Phosphatidyl-1D-myo-inositol 3,5-bisphosphate <=> 1-Phosphatidyl-1D-myo-inositol 3-phosphate. 1-Phosphatidyl-1D-myo-inositol 3,5-bisphosphate + H2O <=> 1-Phosphatidyl-1D-myo-inositol 3-phosphate + Orthophosphate (R12124, EC 3.1.3.-). Catalysed by phosphatidylinositol 3,5-bisphosphate 5-phosphatase: 123883350, 123907158.
* Polyprenol <=> Dolichol. Dolichol + NADP+ <=> Polyprenol + NADPH + H+ (R12299, EC 1.3.1.94). Catalysed by 3-oxo-5-alpha-steroid 4-dehydrogenase 3 / polyprenol reductase: 123913815.
* Dolichol <=> Dolichyl phosphate. CTP + Dolichol <=> CDP + Dolichyl phosphate (R01018, EC 2.7.1.108). Catalysed by dolichol kinase: 123897265, 123897425.
* Dolichol <=> Dolichal. Dolichol + NADP+ <=> Dolichal + NADPH + H+ (R13403, EC 1.1.1.441). Catalysed by polyprenol dehydrogenase [NAD(P)H]: 123909291.
* Dolichal <=> ditrans,polycis-Polyprenal. Dolichal + NADP+ <=> ditrans,polycis-Polyprenal + NADPH + H+ (R13444, EC 1.3.1.94). Catalysed by 3-oxo-5-alpha-steroid 4-dehydrogenase 3 / polyprenol reductase: 123913815.
* C22972 <=> C22966 + Hexadecanoic acid. C22972 + H2O <=> C22966 + Hexadecanoic acid (R12687, EC 3.-.-.-). Catalysed by GPI inositol-deacylase: 123888895.
* Daidzin <=> Daidzein. Daidzin + H2O <=> Daidzein + beta-D-Glucose (R13051, EC 3.2.1.21). Catalysed by beta-glucosidase: 123881774, 123884034, 123884606, 123890102, 123897914, 123909962, 123915904; beta-glucosidase: 123895196, 123902378, 123905574, 123905575, 123924004, 123924013.
* Polyprenol <=> ditrans,polycis-Polyprenal. Polyprenol + NAD+ <=> ditrans,polycis-Polyprenal + NADH + H+ (R13402, EC 1.1.1.441). Catalysed by polyprenol dehydrogenase [NAD(P)H]: 123909291.
* Acyl-[acyl-carrier protein] + Malonyl-[acyl-carrier protein] <=> 3-Oxoacyl-[acyl-carrier protein] + CO2 + Acyl-carrier protein (R02768, EC 2.3.1.179). Catalysed by 3-oxoacyl-[acyl-carrier-protein] synthase II: 123905963, 123912871, 123915617, 123921402.

Other genes on the map
* 123889297: cytochrome b-c1 complex subunit Rieske-4, mitochondrial-like [K00411; EC 7.1.1.8]
* cob (55290701): ubiquinol-cytochrome c reductase cytochrome b subunit [K00412]
* 123911024: cytochrome b-c1 complex subunit 6-1, mitochondrial [K00416]
* 123915046: ubiquinol-cytochrome c reductase subunit 7 [K00417]
* 123890390: ubiquinol-cytochrome c reductase subunit 9 [K00419]
* 123883014: plasma membrane ATPase 4-like isoform X1 [K01535; EC 7.1.2.1]
* 123883139: ATPase 11, plasma membrane-type [K01535; EC 7.1.2.1]
* 123883412: plasma membrane ATPase 1 [K01535; EC 7.1.2.1]
* 123889514: ATPase 10, plasma membrane-type isoform X1 [K01535; EC 7.1.2.1]
* 123894881: plasma membrane ATPase 4-like [K01535; EC 7.1.2.1]
* 123897778: ATPase 9, plasma membrane-type-like isoform X1 [K01535; EC 7.1.2.1]
* 123899821: ATPase 9, plasma membrane-type [K01535; EC 7.1.2.1]
* 123903046: plasma membrane ATPase 4-like [K01535; EC 7.1.2.1]
* 123907399: plasma membrane ATPase 4 [K01535; EC 7.1.2.1]
* 123910180: plasma membrane ATPase 3-like [K01535; EC 7.1.2.1]
* 123913416: plasma membrane ATPase-like isoform X1 [K01535; EC 7.1.2.1]
* 123917766: plasma membrane ATPase-like isoform X1 [K01535; EC 7.1.2.1]
* 123919630: ATPase 8, plasma membrane-type-like [K01535; EC 7.1.2.1]
* atpI (54614180): F-type H+-transporting ATPase subunit a [K02108]
* 123897953: F-type H+-transporting ATPase subunit b [K02109]
* atpF (54614131): F-type H+-transporting ATPase subunit b [K02109]
* atp8 (55290691): F-type H+-transporting ATPase subunit b [K02109]
* atpH (54614142): F-type H+-transporting ATPase subunit c [K02110]
* atpA (54614221): ATP synthase CF1 alpha subunit [K02111; EC 7.1.2.2, 7.2.2.1]
* 123899477: ATP synthase subunit beta, chloroplastic [K02112; EC 7.1.2.2, 7.2.2.1]
* atpB (54614139): ATP synthase CF1 beta subunit [K02112; EC 7.1.2.2, 7.2.2.1]
* 123896287: F-type H+-transporting ATPase subunit epsilon [K02114]
* atpE (54614137): F-type H+-transporting ATPase subunit epsilon [K02114]
* atp6 (55290673): F-type H+-transporting ATPase subunit a [K02126]
* atp9 (55290679): F-type H+-transporting ATPase subunit c [K02128]
* atp1 (55290669): F-type H+-transporting ATPase subunit alpha [K02132]
* 123909957: ATP synthase subunit beta, mitochondrial [K02133; EC 7.1.2.2]
* 123909964: ATP synthase subunit beta, mitochondrial-like [K02133; EC 7.1.2.2]
* 123883333: ATP synthase subunit delta', mitochondrial-like [K02134]
* 123906537: F-type H+-transporting ATPase subunit epsilon [K02135]
* 123907308: F-type H+-transporting ATPase subunit gamma [K02136]
* 123913915: F-type H+-transporting ATPase subunit O [K02137]
* 123918985: F-type H+-transporting ATPase subunit d [K02138]
* 123923457: V-type H+-transporting ATPase subunit H [K02144]
* 123921056: V-type proton ATPase catalytic subunit A isoform X1 [K02145; EC 7.1.2.2]
* 123888471: V-type H+-transporting ATPase subunit d [K02146]
* 123888142: V-type H+-transporting ATPase subunit C [K02148]
* 123923398: V-type H+-transporting ATPase subunit D [K02149]
* 123908157: V-type proton ATPase subunit E-like [K02150]
* 123917425: V-type H+-transporting ATPase subunit F [K02151]
* cox1 (55290680): cytochrome c oxidase subunit 1 [K02256; EC 7.1.1.9]
* 123917589: cytochrome c oxidase assembly protein subunit 11 [K02258]
* 123895169: cytochrome c oxidase assembly protein subunit 17 [K02260]
* cox2 (55290705): cytochrome c oxidase subunit 2 [K02261]
* cox3 (55290695): cytochrome c oxidase subunit 3 [K02262]
* 123921006: cytochrome c oxidase subunit 6a [K02266]
* petA (54614155): apocytochrome f [K02634]
* petB (54614143): cytochrome b6 [K02635]
* petD (54614161): cytochrome b6-f complex subunit 4 [K02637]
* 123899315: plastocyanin [K02638]
* petG (54614210): cytochrome b6-f complex subunit 5 [K02640]
* 123895685: ferredoxin--NADP reductase, root isozyme, chloroplastic [K02641; EC 1.18.1.2]
* 123909842: ferredoxin--NADP reductase, leaf isozyme, chloroplastic [K02641; EC 1.18.1.2]
* 123907877: photosystem I subunit II [K02692]
* 123897433: photosystem I subunit III [K02694]
* 123897946: photosystem I subunit VI [K02695]
* psaI (54614129): photosystem I subunit VIII [K02696]
* psaJ (54614184): photosystem I subunit IX [K02697]
* 123902880: photosystem I subunit X [K02698]
* 123888603: photosystem I subunit XI [K02699]
* 123916497: photosystem I subunit PsaN [K02701]
* psbB (54614196): photosystem II CP47 chlorophyll apoprotein [K02704]
* psbC (54614146): photosystem II CP43 chlorophyll apoprotein [K02705]
* psbE (54614200): photosystem II cytochrome b559 subunit alpha [K02707]
* psbF (54614179): photosystem II cytochrome b559 subunit beta [K02708]
* psbH (54614138): photosystem II PsbH protein [K02709]
* psbI (54614204): photosystem II PsbI protein [K02710]
* psbJ (54614192): photosystem II PsbJ protein [K02711]
* psbK (54614195): photosystem II PsbK protein [K02712]
* psbL (54614191): photosystem II PsbL protein [K02713]
* 123881646: photosystem II oxygen-evolving enhancer protein 1 [K02716]
* psbT (54614187): photosystem II PsbT protein [K02718]
* psbZ (54614202): photosystem II PsbZ protein [K02724]
* 123897800: photosystem II 10kDa protein [K03541]
* 123914999: V-type H+-transporting ATPase 21kDa proteolipid subunit [K03661]
* petN (54614225): cytochrome b6-f complex subunit 8 [K03689]
* 123881844: internal alternative NAD(P)H-ubiquinone oxidoreductase A2, mitochondrial-like [K03885; EC 1.6.5.9]
* 123905538: external alternative NAD(P)H-ubiquinone oxidoreductase B2, mitochondrial-like [K03885; EC 1.6.5.9]
* 123913585: internal alternative NAD(P)H-ubiquinone oxidoreductase A2, mitochondrial-like [K03885; EC 1.6.5.9]
* 123913770: internal alternative NAD(P)H-ubiquinone oxidoreductase A1, mitochondrial-like [K03885; EC 1.6.5.9]
* 123913877: external alternative NAD(P)H-ubiquinone oxidoreductase B2, mitochondrial-like [K03885; EC 1.6.5.9]
* 123921308: external alternative NAD(P)H-ubiquinone oxidoreductase B1, mitochondrial [K03885; EC 1.6.5.9]
* 123923304: external alternative NAD(P)H-ubiquinone oxidoreductase B3, mitochondrial-like [K03885; EC 1.6.5.9]
* 123919742: NADH dehydrogenase (ubiquinone) Fe-S protein 4 [K03937]
* 123893081: NADH dehydrogenase (ubiquinone) Fe-S protein 5 [K03938]
* 123919019: NADH dehydrogenase (ubiquinone) Fe-S protein 6 [K03939]
* 123885443: NADH dehydrogenase (ubiquinone) 1 alpha subcomplex subunit 1 [K03945]
* 123909173: NADH dehydrogenase (ubiquinone) 1 alpha subcomplex subunit 5 [K03949]
* 123894593: NADH dehydrogenase (ubiquinone) 1 alpha subcomplex subunit 6 [K03950]
* 123899611: NADH dehydrogenase (ubiquinone) 1 alpha subcomplex subunit 8 [K03952]
* 123902514: NADH dehydrogenase (ubiquinone) 1 alpha subcomplex subunit 9 [K03953]
* 123902612: NADH dehydrogenase (ubiquinone) 1 beta subcomplex subunit 7 [K03963]
* 123899474: NADH dehydrogenase (ubiquinone) 1 beta subcomplex subunit 9 [K03965]
* 123885206: NADH dehydrogenase (ubiquinone) 1 beta subcomplex subunit 10 [K03966]
* 123906643: GPI-anchor transamidase subunit GAA1 [K05289]
* 123916219: GPI-anchor transamidase subunit K [K05290]
* 123888799: GPI-anchor transamidase subunit S [K05291]
* 123883539: GPI-anchor transamidase subunit T [K05292]
* 123887293: GPI-anchor transamidase subunit U [K05293]
* 123893014: cytochrome c [K08738]
* 123902541: photosystem II 13kDa protein [K08903]
* 123917562: photosystem I subunit V [K08905]
* 123907899: cytochrome c6 [K08906]
* 123904007: light-harvesting complex I chlorophyll a/b binding protein 1 [K08907]
* 123883970: photosystem I chlorophyll a/b-binding protein 6, chloroplastic [K08908]
* 123884646: chlorophyll a-b binding protein 7, chloroplastic [K08908]
* 123924739: light-harvesting complex I chlorophyll a/b binding protein 3 [K08909]
* 123913542: light-harvesting complex I chlorophyll a/b binding protein 4 [K08910]
* 123919058: light-harvesting complex I chlorophyll a/b binding protein 5 [K08911]
* 123907692: chlorophyll a-b binding protein of LHCII type 1-like [K08912]
* 123918794: chlorophyll a-b binding protein of LHCII type 1 [K08912]
* 123895233: light-harvesting complex II chlorophyll a/b binding protein 3 [K08914]
* 123911508: light-harvesting complex II chlorophyll a/b binding protein 5 [K08916]
* 123888747: omega-6 fatty acid desaturase, endoplasmic reticulum isozyme 2 [K10256; EC 1.14.19.6, 1.14.19.22]
* 123898279: delta(12)-fatty-acid desaturase FAD2-like [K10256; EC 1.14.19.6, 1.14.19.22]
* 123899802: omega-6 fatty acid desaturase, endoplasmic reticulum isozyme 1-like [K10256; EC 1.14.19.6, 1.14.19.22]
* 123887232: probable NADH dehydrogenase [ubiquinone] 1 alpha subcomplex subunit 12 [K11352]
* 123899838: NADH dehydrogenase (ubiquinone) 1 alpha subcomplex subunit 13 [K11353]
* 123885128: light-harvesting complex II chlorophyll a/b binding protein 7 [K14172]
* 123921917: photosystem I subunit PsaO [K14332]
* 123918603: alpha-(1,4)-fucosyltransferase [K14412; EC 2.4.1.65]
* 123905028: beta-1,3-galactosyltransferase GALT1 isoform X1 [K14413; EC 2.4.1.-]
* 123910957: probable isoprenylcysteine alpha-carbonyl methylesterase ICMEL2 [K15889; EC 3.1.1.-]
* 123924433: probable isoprenylcysteine alpha-carbonyl methylesterase ICMEL1 [K15889; EC 3.1.1.-]
* 123890918: membrane-bound O-acyltransferase gup1-like isoform X1 [K25162]
* 123900792: membrane-bound O-acyltransferase gup1-like isoform X1 [K25162]

Modules complete in this genome
* Lysine biosynthesis, DAP aminotransferase pathway, aspartate => lysine (M00527)
* Tocopherol/tocotorienol biosynthesis, homogentisate + phytyl/geranylgeranyl-PP => tocopherol/tocotorienol (M00112)
* Jasmonic acid biosynthesis (M00113)
* Valine/isoleucine biosynthesis, pyruvate => valine / 2-oxobutanoate => isoleucine (M00019)
* Serine biosynthesis, glycerate-3P => serine (M00020)
* Cysteine biosynthesis, serine => cysteine (M00021)
* Tryptophan biosynthesis, chorismate => tryptophan (M00023)
* GABA (gamma-Aminobutyrate) shunt (M00027)
* Riboflavin biosynthesis, plants and bacteria, GTP => riboflavin/FMN/FAD (M00125)
* Tetrahydrofolate biosynthesis, GTP => THF (M00126)
* Ethylene biosynthesis, methionine => ethylene (M00368)
* C10-C20 isoprenoid biosynthesis, bacteria (M00364)
* C10-C20 isoprenoid biosynthesis, plants (M00366)
* Histidine biosynthesis, PRPP => histidine (M00026)
* Ornithine biosynthesis, glutamate => ornithine (M00028)
* Pyrimidine degradation, uracil => beta-alanine, thymine => 3-aminoisobutanoate (M00046)
* De novo purine biosynthesis, PRPP + glutamine => IMP (M00048)
* Adenine ribonucleotide biosynthesis, IMP => ADP,ATP (M00049)
* Guanine ribonucleotide biosynthesis, IMP => GDP,GTP (M00050)
* Pyrimidine ribonucleotide biosynthesis, UMP => UDP/UTP,CDP/CTP (M00052)
* Inositol phosphate metabolism, Ins(1,3,4)P3 => phytate (M00132)
* Polyamine biosynthesis, arginine => ornithine => putrescine (M00134)
* Deoxyribonucleotide biosynthesis, ADP/GDP/CDP/UDP => dATP/dGTP/dCTP/dUTP (M00053)
* Methionine salvage pathway (M00034)
* Leucine degradation, leucine => acetoacetate + acetyl-CoA (M00036)
* Tyrosine biosynthesis, chorismate => arogenate => tyrosine (M00040)
* beta-Oxidation, acyl-CoA synthesis (M00086)
* Flavanone biosynthesis, phenylalanine => naringenin (M00137)
* Flavonoid biosynthesis, naringenin => pelargonidin (M00138)
* NADH:ubiquinone oxidoreductase, mitochondria (M00142)
* N-glycan precursor biosynthesis (M00055)
* Monolignol biosynthesis, phenylalanine/tyrosine => monolignol (M00039)
* Tyrosine degradation, tyrosine => homogentisate (M00044)
* NADH dehydrogenase (ubiquinone) Fe-S protein/flavoprotein complex, mitochondria (M00143)
* Castasterone biosynthesis, plants, campesterol => castasterone (M00371)
* NAD(P)H:quinone oxidoreductase, chloroplasts and cyanobacteria (M00145)
* Succinate dehydrogenase (ubiquinone) (M00148)
* Citrate cycle, first carbon oxidation, oxaloacetate => 2-oxoglutarate (M00010)
* Citrate cycle, second carbon oxidation, 2-oxoglutarate => oxaloacetate (M00011)
* Glyoxylate cycle (M00012)
* Glycolysis, core module involving three-carbon compounds (M00002)
* Gluconeogenesis, oxaloacetate => fructose-6P (M00003)
* Pentose phosphate pathway (Pentose phosphate cycle) (M00004)
* PRPP biosynthesis, ribose-5P => PRPP (M00005)
* Pentose phosphate pathway, oxidative phase, glucose-6P => ribulose-5P (M00006)
* Glycolysis (Embden-Meyerhof pathway), glucose => pyruvate (M00001)
* Ascorbate biosynthesis, plants, fructose-6P => ascorbate (M00114)
* NAD biosynthesis, aspartate => quinolinate => NAD (M00115)
* Glutathione biosynthesis, glutamate => glutathione (M00118)
* Fatty acid elongation in endoplasmic reticulum (M00415)
* Pentose phosphate pathway, non-oxidative phase, fructose-6P => ribose-5P (M00007)
* Citrate cycle (TCA cycle, Krebs cycle) (M00009)
* Proline biosynthesis, glutamate => proline (M00015)
* Threonine biosynthesis, aspartate => homoserine => threonine (M00018)
* Heme biosynthesis, plants and bacteria, glutamate => heme (M00121)
* Biotin biosynthesis, pimeloyl-ACP/CoA => biotin (M00123)
* C5 isoprenoid biosynthesis, mevalonate pathway (M00095)
* C5 isoprenoid biosynthesis, non-mevalonate pathway (M00096)
* Lycopene biosynthesis, geranylgeranyl-PP => lycopene (M00097)
* Acylglycerol degradation (M00098)
* Sphingosine degradation (M00100)
* C4-dicarboxylic acid cycle, phosphoenolpyruvate carboxykinase type (M00170)
* C4-dicarboxylic acid cycle, NAD - malic enzyme type (M00171)
* C4-dicarboxylic acid cycle, NADP - malic enzyme type (M00172)
* Cytochrome bc1 complex respiratory unit (M00151)
* UDP-Glc biosynthesis, Glc => UDP-Glc (M00549)
* Betaine biosynthesis, choline => betaine (M00555)
* Glycine cleavage system (M00621)
* Assimilatory nitrate reduction, nitrate => ammonia (M00531)
* Photorespiration (M00532)
* N-glycosylation by oligosaccharyltransferase (M00072)
* N-glycan precursor trimming (M00073)
* Isoleucine biosynthesis, threonine => 2-oxobutanoate => isoleucine (M00570)
* F-type ATPase, prokaryotes and chloroplasts (M00157)
* Leucine biosynthesis, 2-oxoisovalerate => 2-oxoisocaproate (M00432)
* Pectin degradation (M00081)
* Fatty acid biosynthesis, initiation (M00082)
* Fatty acid biosynthesis, elongation (M00083)
* Photosystem II (M00161)
* CAM (Crassulacean acid metabolism), dark (M00168)
* Pyruvate oxidation, pyruvate => acetyl-CoA (M00307)
* beta-Oxidation (M00087)
* Triacylglycerol biosynthesis (M00089)
* Phosphatidylethanolamine (PE) biosynthesis, ethanolamine => PE (M00092)
* Reductive pentose phosphate cycle (Calvin cycle) (M00165)
* CAM (Crassulacean acid metabolism), light (M00169)
* Arginine biosynthesis, ornithine => arginine (M00844)
* Glycogen biosynthesis, glucose-1P => glycogen/starch (M00854)
* Lipoic acid biosynthesis, eukaryotes, octanoyl-ACP => dihydrolipoyl-H (M00882)
* Molybdenum cofactor biosynthesis, GTP => molybdenum cofactor (M00880)
* UDP-GlcNAc biosynthesis, eukaryotes, Fru-6P => UDP-GlcNAc (M00892)
* Phenylalanine biosynthesis, chorismate => arogenate => phenylalanine (M00910)
* Pyrimidine deoxyribonucleotide biosynthesis, UDP => dTTP (M00938)
* Gibberellin A12 biosynthesis, plants, GAPP => GA12 (M00927)
* Flavanone biosynthesis, p-coumaroyl-CoA => liquiritigenin (M00940)
* Proline degradation, proline => glutamate (M00970)
* Proline metabolism (M00972)
* Phytosterol biosynthesis, squalene 2,3-epoxide => campesterol/sitosterol (M00917)
* Phylloquinone biosynthesis, chorismate (+ phytyl-PP) => phylloquinol (M00932)
* Plastoquinone biosynthesis, homogentisate + solanesyl-PP => plastoquinol (M00933)
* Pyridoxal phosphate biosynthesis, R5P + glyceraldehyde-3P + glutamine => pyridoxal-P (M00916)
* Thiamine salvage pathway, HMP/HET => TMP (M00899)
* Isoflavone biosynthesis, liquiritigenin/naringenin => daidzein/genistein (M00941)
* Pterocarpan biosynthesis, daidzein => medicarpin (M00942)
* Gibberellin A4/A1 biosynthesis, plants, GA12/GA53 => GA4/GA1 (M00928)
* UDP-L-Ara biosynthesis, L-Ala => UDP-L-Ala (M00998)
* GDP-L-Fuc biosynthesis, GDP-Man => GDP-L-Fuc (M01016)
* UDP-Xyl/L-Ara biosynthesis, UDP-Glc => UDP-Xyl => UDP-L-Ala (M00997)
* Lutein biosynthesis, plants, lycopene => lutein (M01040)
* UDP-GlcA/GalA biosynthesis, UDP-Glc => UDP-GlcA => UDP-GalA (M00999)
* Sulfoquinovosyldiacylglycerol (SQDG) biosynthesis, glucose-1P => SQDG (M01048)
* UDP-L-Rha biosynthesis, UDP-Glc => UDP-L-Rha (M01021)
* UDP-GlcA biosynthesis, myo-inositol => GlcA => UDP-GlcA (M00994)
* Xanthophyll cycle (M01046)
* UDP-GlcNAc biosynthesis, GlcNAc => UDP-GlcNAc (M01003)
* GDP-Man biosynthesis, Man => GDP-Man (M01015)
* Assimilatory sulfate reduction, plants, sulfate => H2S (M00987)
* Zeaxanthin biosynthesis, lycopene => beta-carotene => zeaxanthin (M01045)
* GDP-L-Fuc biosynthesis, L-Fuc => GDP-L-Fuc (M01001)
* GDP-Man biosynthesis, Fru-6P => GDP-Man (M01000)
